A KEGG organism pathway
Organism: Oceanimonas sp. GK1 (Prokaryotes > Bacteria > other Gammaproteobacteria > Oceanimonas) (part 3 of 3)
Projected from a reference pathway through KEGG orthologs, so not all of it need apply to this organism.

Further reactions:
  2-Phospho-D-glycerate <=> 3-Phospho-D-glycerate (R01518, EC 5.4.2.12). Catalysed by 2,3-bisphosphoglycerate-independent phosphoglycerate mutase: GU3_01320.
  Ammonia <=> L-Glutamine. L-Glutamine + H2O <=> L-Glutamate + Ammonia (R00256, EC 3.5.1.2, 6.3.5.5). Catalysed by glutaminase: GU3_07005; carbamoyl-phosphate synthase large subunit: carB; carbamoyl-phosphate synthase small subunit: GU3_12295.
  L-Proline <=> (S)-1-Pyrroline-5-carboxylate. L-Proline + NAD+ <=> (S)-1-Pyrroline-5-carboxylate + NADH + H+ (R01248, EC 1.5.1.2). Catalysed by pyrroline-5-carboxylate reductase: GU3_07910, GU3_15485.
  L-Proline <=> (S)-1-Pyrroline-5-carboxylate. L-Proline + NADP+ <=> (S)-1-Pyrroline-5-carboxylate + NADPH + H+ (R01251, EC 1.5.1.2). Catalysed by pyrroline-5-carboxylate reductase: GU3_07910, GU3_15485.
  L-Proline <=> (S)-1-Pyrroline-5-carboxylate. L-Proline + Quinone <=> (S)-1-Pyrroline-5-carboxylate + Hydroquinone (R01253, EC 1.5.5.2). Catalysed by RHH-type transcriptional regulator, proline utilization regulon repressor / proline dehydrogenase / delta 1-pyrroline-5-carboxylate dehydrogenase: GU3_15675.
  ATP + Glycerol <=> ADP + sn-Glycerol 3-phosphate (R00847, EC 2.7.1.30). Catalysed by glycerol kinase: GU3_09705.
  Links D-Glyceraldehyde and D-Glycerate. D-Glyceraldehyde + NAD+ + H2O <=> D-Glycerate + NADH + H+ (R01752, EC 1.2.1.3). Catalysed by aldehyde dehydrogenase (NAD+): GU3_06800, GU3_07990.
  CDP-diacylglycerol <=> Phosphatidylserine. CDP-diacylglycerol + L-Serine <=> CMP + Phosphatidylserine (R01800, EC 2.7.8.8). Catalysed by CDP-diacylglycerol---serine O-phosphatidyltransferase: pssA (GU3_02740).
  Phosphatidylserine <=> Phosphatidylethanolamine. Phosphatidylserine <=> Phosphatidylethanolamine + CO2 (R02055, EC 4.1.1.65). Catalysed by phosphatidylserine decarboxylase: GU3_05365.
  Phosphatidate <=> CDP-diacylglycerol. CTP + Phosphatidate <=> Diphosphate + CDP-diacylglycerol (R01799, EC 2.7.7.41). Catalysed by phosphatidate cytidylyltransferase: GU3_12965.
  Phosphatidate <=> 1-Acyl-sn-glycerol 3-phosphate. Phosphatidate + CoA <=> 1-Acyl-sn-glycerol 3-phosphate + Acyl-CoA (R02241, EC 2.3.1.51). Catalysed by 1-acyl-sn-glycerol-3-phosphate acyltransferase: GU3_04420.
  1,2-Diacyl-sn-glycerol <=> Phosphatidate. ATP + 1,2-Diacyl-sn-glycerol <=> ADP + Phosphatidate (R02240, EC 2.7.1.107). Catalysed by diacylglycerol kinase (ATP): GU3_07660.
  ADP <=> ATP. ATP + NDP <=> ADP + Nucleoside triphosphate (R00331, EC 2.7.4.6). Catalysed by nucleoside-diphosphate kinase: ndk (GU3_06575).
  L-Glutamate 5-semialdehyde <=> L-Glutamyl 5-phosphate. L-Glutamate 5-semialdehyde + Orthophosphate + NADP+ <=> L-Glutamyl 5-phosphate + NADPH + H+ (R03313, EC 1.2.1.41). Catalysed by glutamate-5-semialdehyde dehydrogenase: proA (GU3_06045).
  N-Acetyl-L-glutamate 5-semialdehyde <=> N-Acetyl-L-glutamate 5-phosphate. N-Acetyl-L-glutamate 5-semialdehyde + Orthophosphate + NADP+ <=> N-Acetyl-L-glutamate 5-phosphate + NADPH + H+ (R03443, EC 1.2.1.38). Catalysed by N-acetyl-gamma-glutamyl-phosphate reductase: argC (GU3_00985).
  sn-Glycerol 3-phosphate <=> Glycerone phosphate. sn-Glycerol 3-phosphate + NAD+ <=> Glycerone phosphate + NADH + H+ (R00842, EC 1.1.1.94). Catalysed by glycerol-3-phosphate dehydrogenase (NAD(P)+): gpsA (GU3_01305).
  sn-Glycerol 3-phosphate <=> Glycerone phosphate. sn-Glycerol 3-phosphate + NADP+ <=> Glycerone phosphate + NADPH + H+ (R00844, EC 1.1.1.94). Catalysed by glycerol-3-phosphate dehydrogenase (NAD(P)+): gpsA.
  sn-Glycerol 3-phosphate <=> Glycerone phosphate. sn-Glycerol 3-phosphate + FAD <=> Glycerone phosphate + FADH2 (R00848, EC 1.1.5.3). Catalysed by glycerol-3-phosphate dehydrogenase: glpD (GU3_09700).
  sn-Glycerol 3-phosphate <=> 1-Acyl-sn-glycerol 3-phosphate. Acyl phosphate + sn-Glycerol 3-phosphate <=> 1-Acyl-sn-glycerol 3-phosphate + Orthophosphate (R12241, EC 2.3.1.275). Catalysed by acyl phosphate:glycerol-3-phosphate acyltransferase: GU3_15695.
  D-Ribulose 5-phosphate <=> D-Xylulose 5-phosphate (R01529, EC 5.1.3.1). Catalysed by ribulose-phosphate 3-epimerase: GU3_14915.
  2-Polyprenyl-6-methoxyphenol <=> 2-Polyprenyl-6-methoxy-1,4-benzoquinone. 2-Polyprenyl-6-methoxyphenol + Oxygen <=> 2-Polyprenyl-6-methoxy-1,4-benzoquinone + H2O (R08773, EC 1.14.13.-). Catalysed by 2-octaprenyl-6-methoxyphenol hydroxylase: GU3_07440.
  2-Polyprenyl-6-methoxy-1,4-benzoquinone <=> 2-Polyprenyl-3-methyl-6-methoxy-1,4-benzoquinone. 2-Polyprenyl-6-methoxy-1,4-benzoquinone + S-Adenosyl-L-methionine <=> 2-Polyprenyl-3-methyl-6-methoxy-1,4-benzoquinone + S-Adenosyl-L-homocysteine (R08774). Catalysed by demethylmenaquinone methyltransferase / 2-methoxy-6-polyprenyl-1,4-benzoquinol methylase: GU3_00810.
  2-Polyprenyl-3-methyl-6-methoxy-1,4-benzoquinone <=> 2-Polyprenyl-3-methyl-5-hydroxy-6-methoxy-1,4-benzoquinone. 2-Polyprenyl-3-methyl-6-methoxy-1,4-benzoquinone + Reduced acceptor + Oxygen <=> 2-Polyprenyl-3-methyl-5-hydroxy-6-methoxy-1,4-benzoquinone + Acceptor + H2O (R08775, EC 1.14.13.-). Catalysed by 3-demethoxyubiquinol 3-hydroxylase: GU3_06225.
  D-Fructose 6-phosphate <=> D-Fructose 1,6-bisphosphate. ATP + D-Fructose 6-phosphate <=> ADP + D-Fructose 1,6-bisphosphate (R00756, EC 2.7.1.11). Catalysed by 6-phosphofructokinase 1: GU3_10580.
  D-Fructose 1,6-bisphosphate <=> Glycerone phosphate + D-Glyceraldehyde 3-phosphate (R01068, EC 4.1.2.13). Catalysed by fructose-bisphosphate aldolase, class II: GU3_13045.
  D-Glyceraldehyde 3-phosphate <=> Glycerone phosphate (R01015, EC 5.3.1.1). Catalysed by triosephosphate isomerase (TIM): tpiA (GU3_10575).
  D-Glyceraldehyde 3-phosphate <=> 3-Phospho-D-glyceroyl phosphate. D-Glyceraldehyde 3-phosphate + Orthophosphate + NAD+ <=> 3-Phospho-D-glyceroyl phosphate + NADH + H+ (R01061, EC 1.2.1.12). Catalysed by glyceraldehyde 3-phosphate dehydrogenase (phosphorylating): GU3_12410, GU3_12420.
  D-Glyceraldehyde 3-phosphate + D-Fructose 6-phosphate <=> D-Erythrose 4-phosphate + D-Xylulose 5-phosphate. D-Fructose 6-phosphate + D-Glyceraldehyde 3-phosphate <=> D-Erythrose 4-phosphate + D-Xylulose 5-phosphate (R01067, EC 2.2.1.1). Catalysed by transketolase: GU3_08355.
  D-Glyceraldehyde 3-phosphate + Sedoheptulose 7-phosphate <=> D-Xylulose 5-phosphate + D-Ribose 5-phosphate. Sedoheptulose 7-phosphate + D-Glyceraldehyde 3-phosphate <=> D-Ribose 5-phosphate + D-Xylulose 5-phosphate (R01641, EC 2.2.1.1). Catalysed by transketolase: GU3_08355.
  D-Ribose 5-phosphate <=> 5-Phospho-alpha-D-ribose 1-diphosphate. ATP + D-Ribose 5-phosphate <=> AMP + 5-Phospho-alpha-D-ribose 1-diphosphate (R01049, EC 2.7.6.1). Catalysed by ribose-phosphate pyrophosphokinase: GU3_01180, GU3_06245.
  D-Ribose 5-phosphate <=> D-Ribulose 5-phosphate (R01056, EC 5.3.1.6). Catalysed by ribose 5-phosphate isomerase A: GU3_07415.
  D-Glyceraldehyde 3-phosphate + Sedoheptulose 7-phosphate <=> D-Erythrose 4-phosphate + D-Fructose 6-phosphate. Sedoheptulose 7-phosphate + D-Glyceraldehyde 3-phosphate <=> D-Erythrose 4-phosphate + D-Fructose 6-phosphate (R08575, EC 2.2.1.2). Catalysed by transaldolase: GU3_12700.
  D-Fructose 6-phosphate <=> D-Fructose 1,6-bisphosphate. D-Fructose 1,6-bisphosphate + H2O <=> D-Fructose 6-phosphate + Orthophosphate (R00762, EC 3.1.3.11). Catalysed by fructose-1,6-bisphosphatase II: glpX (GU3_01390); fructose-1,6-bisphosphatase I: GU3_09270.
  L-2-Aminoadipate <=> 2-Oxoadipate. L-2-Aminoadipate + 2-Oxoglutarate <=> 2-Oxoadipate + L-Glutamate (R01939, EC 2.6.1.39). Catalysed by 2-aminoadipate transaminase: GU3_04555.
  2-Oxoadipate <=> Glutaryl-CoA. 2-Oxoadipate + CoA + NAD+ <=> Glutaryl-CoA + CO2 + NADH + H+ (R01933, EC 1.2.1.-). Catalysed by dihydrolipoyl dehydrogenase: GU3_15335; 2-oxoglutarate dehydrogenase E2 component (dihydrolipoamide succinyltransferase): GU3_09310.
  Indole <=> L-Tryptophan. L-Serine + Indole <=> L-Tryptophan + H2O (R00674, EC 4.2.1.20). Catalysed by tryptophan synthase alpha chain: GU3_12595; tryptophan synthase beta chain: GU3_02985, GU3_12590.
  L-Arginine <=> Agmatine. L-Arginine <=> Agmatine + CO2 (R00566, EC 4.1.1.19). Catalysed by arginine decarboxylase: GU3_13520; arginine decarboxylase: GU3_10990.
  Agmatine <=> N-Carbamoylputrescine. Agmatine + H2O <=> N-Carbamoylputrescine + Ammonia (R01416, EC 3.5.3.12). Catalysed by agmatine deiminase: GU3_10935.
  Prephenate <=> 3-(4-Hydroxyphenyl)pyruvate. Prephenate + NAD+ <=> 3-(4-Hydroxyphenyl)pyruvate + CO2 + NADH + H+ (R01728, EC 1.3.1.12). Catalysed by chorismate mutase / prephenate dehydrogenase: tyrA.
  Isocitrate <=> 2-Oxoglutarate. Isocitrate + NAD+ <=> 2-Oxoglutarate + CO2 + NADH + H+ (R00709, EC 1.1.1.41). Catalysed by isocitrate dehydrogenase (NAD+): GU3_06935.
  Isocitrate <=> Oxalosuccinate. Isocitrate + NADP+ <=> Oxalosuccinate + NADPH + H+ (R01899, EC 1.1.1.42). Catalysed by isocitrate dehydrogenase: GU3_00335.
  Oxalosuccinate <=> 2-Oxoglutarate. Oxalosuccinate <=> 2-Oxoglutarate + CO2 (R00268, EC 1.1.1.42). Catalysed by isocitrate dehydrogenase: GU3_00335.
  (S)-Malate <=> Fumarate. (S)-Malate <=> Fumarate + H2O (R01082, EC 4.2.1.2). Catalysed by fumarate hydratase, class I: GU3_09755; fumarate hydratase, class II: GU3_01345.
  D-Glucose 1-phosphate <=> alpha-D-Glucose 6-phosphate (R00959, EC 5.4.2.2). Catalysed by phosphoglucomutase: GU3_11190.
  alpha-D-Glucose 6-phosphate <=> beta-D-Glucose 6-phosphate (R02739, EC 5.1.3.15, 5.3.1.9). Catalysed by glucose-6-phosphate 1-epimerase: GU3_14755; glucose-6-phosphate isomerase: pgi (GU3_12775).
  alpha-D-Glucose 6-phosphate <=> beta-D-Fructose 6-phosphate (R02740, EC 5.3.1.9). Catalysed by glucose-6-phosphate isomerase: pgi.
  alpha-D-Glucose 6-phosphate <=> D-Fructose 6-phosphate (R13199, EC 5.3.1.9). Catalysed by glucose-6-phosphate isomerase: pgi.
  D-Glucose 1-phosphate <=> D-Glucose 6-phosphate (R08639, EC 5.4.2.2). Catalysed by phosphoglucomutase: GU3_11190.
  D-Glucose 6-phosphate <=> D-Fructose 6-phosphate (R00771, EC 5.3.1.9). Catalysed by glucose-6-phosphate isomerase: pgi.
  1D-myo-Inositol 3-phosphate <=> myo-Inositol. 1D-myo-Inositol 3-phosphate + H2O <=> myo-Inositol + Orthophosphate (R01187, EC 3.1.3.25). Catalysed by myo-inositol-1(or 4)-monophosphatase: GU3_13165.
  L-Homoserine <=> O-Succinyl-L-homoserine. Succinyl-CoA + L-Homoserine <=> CoA + O-Succinyl-L-homoserine (R01777, EC 2.3.1.46). Catalysed by homoserine O-succinyltransferase/O-acetyltransferase: GU3_03995.
  O-Succinyl-L-homoserine <=> Succinate + L-Cystathionine. O-Succinyl-L-homoserine + L-Cysteine <=> L-Cystathionine + Succinate (R03260, EC 2.5.1.48). Catalysed by cystathionine gamma-synthase: GU3_01040.
  Succinate <=> Succinyl-CoA. ATP + Succinate + CoA <=> ADP + Orthophosphate + Succinyl-CoA (R00405, EC 6.2.1.5). Catalysed by succinyl-CoA synthetase alpha subunit: GU3_09320; succinyl-CoA synthetase beta subunit: sucC (GU3_09315).
  Succinate <=> Fumarate. Quinone + Succinate <=> Hydroquinone + Fumarate (R02164, EC 1.3.5.1). Catalysed by succinate dehydrogenase flavoprotein subunit: sdhA (GU3_09295); succinate dehydrogenase iron-sulfur subunit: GU3_09300; succinate dehydrogenase cytochrome b subunit: sdhC (GU3_09285); succinate dehydrogenase membrane anchor subunit: GU3_09290.
  L-Threonine <=> Glycine. L-Threonine <=> Glycine + Acetaldehyde (R00751, EC 4.1.2.48). Catalysed by threonine aldolase: GU3_08090.
  L-Threonine <=> 2-Oxobutanoate. L-Threonine <=> 2-Oxobutanoate + Ammonia (R00996, EC 4.3.1.19). Catalysed by threonine dehydratase: GU3_02380, eutB.
  Fe-coproporphyrin III <=> Coproporphyrin III. Fe-coproporphyrin III + 2 H+ <=> Coproporphyrin III + Fe2+ (R11329, EC 4.99.1.9). Catalysed by protoporphyrin/coproporphyrin ferrochelatase: GU3_11600.
  Aminofructose 6-phosphate <=> Iminoerythrose 4-phosphate. Aminofructose 6-phosphate + D-Ribose 5-phosphate <=> Iminoerythrose 4-phosphate + Sedoheptulose 7-phosphate (R06590, EC 2.2.1.1). Catalysed by transketolase: GU3_08355.
  AMP <=> ADP. ATP + AMP <=> 2 ADP (R00127, EC 2.7.4.3). Catalysed by adenylate kinase: adk (GU3_11605).
  IMP <=> 1-(5'-Phosphoribosyl)-5-formamido-4-imidazolecarboxamide. IMP + H2O <=> 1-(5'-Phosphoribosyl)-5-formamido-4-imidazolecarboxamide (R01127, EC 3.5.4.10). Catalysed by phosphoribosylaminoimidazolecarboxamide formyltransferase / IMP cyclohydrolase: GU3_14195.
  IMP <=> Xanthosine 5'-phosphate. IMP + NAD+ + H2O <=> Xanthosine 5'-phosphate + NADH + H+ (R01130, EC 1.1.1.205). Catalysed by IMP dehydrogenase: GU3_09345.
  Xanthosine 5'-phosphate <=> Xanthine. Xanthosine 5'-phosphate + Diphosphate <=> Xanthine + 5-Phospho-alpha-D-ribose 1-diphosphate (R02142, EC 2.4.2.22, 2.4.2.8). Catalysed by hypoxanthine phosphoribosyltransferase: GU3_03770; xanthine phosphoribosyltransferase: GU3_06025.
  Xanthosine 5'-phosphate <=> Xanthosine. Xanthosine 5'-phosphate + H2O <=> Xanthosine + Orthophosphate (R02719, EC 3.1.3.5). Catalysed by 5'-nucleotidase: GU3_08840; 5'-nucleotidase: GU3_09540; 5'/3'-nucleotidase: surE (GU3_15110).
  Xanthosine <=> Xanthine. Xanthosine + Orthophosphate <=> Xanthine + alpha-D-Ribose 1-phosphate (R02297, EC 2.4.2.1). Catalysed by purine-nucleoside phosphorylase: deoD (GU3_05050); purine/pyrimidine-nucleoside phosphorylase: GU3_12075.
  L-Asparagine <=> L-Aspartate. ATP + L-Aspartate + Ammonia <=> AMP + Diphosphate + L-Asparagine (R00483, EC 6.3.1.1). Catalysed by aspartate--ammonia ligase: GU3_03590.
  L-Asparagine <=> L-Aspartate. L-Asparagine + H2O <=> L-Aspartate + Ammonia (R00485, EC 3.5.1.1). Catalysed by L-asparaginase: ansA (GU3_12280).
  Sulfate <=> Adenylyl sulfate. ATP + Sulfate <=> Diphosphate + Adenylyl sulfate (R00529, EC 2.7.7.4). Catalysed by bifunctional enzyme CysN/CysC: GU3_10810, GU3_14820; sulfate adenylyltransferase subunit 2: GU3_10805, GU3_14810.
  L-Asparagine <=> L-Aspartate. ATP + L-Aspartate + L-Glutamine + H2O <=> AMP + Diphosphate + L-Asparagine + L-Glutamate (R00578, EC 6.3.5.4). Catalysed by asparagine synthase (glutamine-hydrolysing): asnB (GU3_09485).
  N-Acetylornithine <=> L-Ornithine. N-Acetylornithine + H2O <=> Acetate + L-Ornithine (R00669, EC 3.5.1.16). Catalysed by acetylornithine deacetylase: GU3_00990.
  Ethanol <=> Acetaldehyde. Ethanol + NAD+ <=> Acetaldehyde + NADH + H+ (R00754, EC 1.1.1.1). Catalysed by S-(hydroxymethyl)glutathione dehydrogenase / alcohol dehydrogenase: GU3_14840; alcohol dehydrogenase: GU3_08790.
  5-Phosphoribosylamine <=> 5-Phospho-alpha-D-ribose 1-diphosphate. 5-Phosphoribosylamine + Diphosphate + L-Glutamate <=> L-Glutamine + 5-Phospho-alpha-D-ribose 1-diphosphate + H2O (R01072, EC 2.4.2.14). Catalysed by amidophosphoribosyltransferase: GU3_07125.
  L-Leucine <=> 4-Methyl-2-oxopentanoate. L-Leucine + 2-Oxoglutarate <=> 4-Methyl-2-oxopentanoate + L-Glutamate (R01090, EC 2.6.1.42). Catalysed by branched-chain amino acid aminotransferase: GU3_02370.
  Butanoyl-CoA <=> Crotonoyl-CoA. Butanoyl-CoA + NAD+ <=> Crotonoyl-CoA + NADH + H+ (R01171, EC 1.3.1.44). Catalysed by enoyl-[acyl-carrier protein] reductase / trans-2-enoyl-CoA reductase (NAD+): GU3_06675.
  (S)-3-Hydroxybutanoyl-CoA <=> Acetoacetyl-CoA. (S)-3-Hydroxybutanoyl-CoA + NAD+ <=> Acetoacetyl-CoA + NADH + H+ (R01975, EC 1.1.1.35). Catalysed by 3-hydroxyacyl-CoA dehydrogenase / enoyl-CoA hydratase / 3-hydroxybutyryl-CoA epimerase: fadJ (GU3_11625); 3-hydroxyacyl-CoA dehydrogenase / enoyl-CoA hydratase / 3-hydroxybutyryl-CoA epimerase / enoyl-CoA isomerase: fadB (GU3_01845).
  N-Acetylornithine <=> N-Acetyl-L-glutamate 5-semialdehyde. N-Acetylornithine + 2-Oxoglutarate <=> N-Acetyl-L-glutamate 5-semialdehyde + L-Glutamate (R02283, EC 2.6.1.11). Catalysed by acetylornithine/N-succinyldiaminopimelate aminotransferase: argD (GU3_14255).
  Prunasin <=> Mandelonitrile. Prunasin + H2O <=> Mandelonitrile + D-Glucose (R02558, EC 3.2.1.21). Catalysed by beta-glucosidase: GU3_02110.
  Prunasin <=> Amygdalin. Prunasin + D-Glucose <=> Amygdalin + H2O (R02985, EC 3.2.1.21). Catalysed by beta-glucosidase: GU3_02110.
  (S)-3-Hydroxybutanoyl-CoA <=> Crotonoyl-CoA. (S)-3-Hydroxybutanoyl-CoA <=> Crotonoyl-CoA + H2O (R03026, EC 4.2.1.17). Catalysed by 3-hydroxyacyl-CoA dehydrogenase / enoyl-CoA hydratase / 3-hydroxybutyryl-CoA epimerase: fadJ; 3-hydroxyacyl-CoA dehydrogenase / enoyl-CoA hydratase / 3-hydroxybutyryl-CoA epimerase / enoyl-CoA isomerase: fadB.
  Links (S)-2-Methylbutanoyl-CoA and CoA. (S)-2-Methylbutanoyl-CoA + Enzyme N6-(dihydrolipoyl)lysine <=> CoA + [Dihydrolipoyllysine-residue (2-methylpropanoyl)transferase] S-(2-methylbutanoyl)dihydrolipoyllysine (R03174, EC 2.3.1.168). Catalysed by 2-oxoisovalerate dehydrogenase E2 component (dihydrolipoyl transacylase): GU3_06475.
  5-Phosphoribosylamine <=> 5'-Phosphoribosylglycinamide. ATP + 5-Phosphoribosylamine + Glycine <=> ADP + Orthophosphate + 5'-Phosphoribosylglycinamide (R04144, EC 6.3.4.13). Catalysed by phosphoribosylamine---glycine ligase: GU3_14200.
  5'-Phosphoribosylglycinamide <=> 5'-Phosphoribosyl-N-formylglycinamide. 10-Formyltetrahydrofolate + 5'-Phosphoribosylglycinamide <=> Tetrahydrofolate + 5'-Phosphoribosyl-N-formylglycinamide (R04325, EC 2.1.2.2). Catalysed by phosphoribosylglycinamide formyltransferase 1: GU3_06355.
  5'-Phosphoribosyl-N-formylglycinamide <=> 2-(Formamido)-N1-(5'-phosphoribosyl)acetamidine. ATP + 5'-Phosphoribosyl-N-formylglycinamide + L-Glutamine + H2O <=> ADP + Orthophosphate + 2-(Formamido)-N1-(5'-phosphoribosyl)acetamidine + L-Glutamate (R04463, EC 6.3.5.3). Catalysed by phosphoribosylformylglycinamidine synthase: GU3_06635.
  2-(Formamido)-N1-(5'-phosphoribosyl)acetamidine <=> Aminoimidazole ribotide. ATP + 2-(Formamido)-N1-(5'-phosphoribosyl)acetamidine <=> ADP + Orthophosphate + Aminoimidazole ribotide (R04208, EC 6.3.3.1). Catalysed by phosphoribosylformylglycinamidine cyclo-ligase: GU3_06360.
  Aminoimidazole ribotide <=> 5-Carboxyamino-1-(5-phospho-D-ribosyl)imidazole. ATP + Aminoimidazole ribotide + HCO3- <=> ADP + Orthophosphate + 5-Carboxyamino-1-(5-phospho-D-ribosyl)imidazole (R07404, EC 6.3.4.18). Catalysed by 5-(carboxyamino)imidazole ribonucleotide synthase: GU3_12180.
  5-Carboxyamino-1-(5-phospho-D-ribosyl)imidazole <=> 1-(5-Phospho-D-ribosyl)-5-amino-4-imidazolecarboxylate (R07405, EC 5.4.99.18). Catalysed by 5-(carboxyamino)imidazole ribonucleotide mutase: GU3_12185.
  1-(5-Phospho-D-ribosyl)-5-amino-4-imidazolecarboxylate <=> 1-(5'-Phosphoribosyl)-5-amino-4-(N-succinocarboxamide)-imidazole. ATP + 1-(5-Phospho-D-ribosyl)-5-amino-4-imidazolecarboxylate + L-Aspartate <=> ADP + Orthophosphate + 1-(5'-Phosphoribosyl)-5-amino-4-(N-succinocarboxamide)-imidazole (R04591, EC 6.3.2.6). Catalysed by phosphoribosylaminoimidazole-succinocarboxamide synthase: GU3_05160.
  1-(5'-Phosphoribosyl)-5-amino-4-(N-succinocarboxamide)-imidazole <=> 1-(5'-Phosphoribosyl)-5-amino-4-imidazolecarboxamide. 1-(5'-Phosphoribosyl)-5-amino-4-(N-succinocarboxamide)-imidazole <=> Fumarate + 1-(5'-Phosphoribosyl)-5-amino-4-imidazolecarboxamide (R04559, EC 4.3.2.2). Catalysed by adenylosuccinate lyase: GU3_13025.
  1-(5'-Phosphoribosyl)-5-amino-4-imidazolecarboxamide <=> 1-(5'-Phosphoribosyl)-5-formamido-4-imidazolecarboxamide. 10-Formyltetrahydrofolate + 1-(5'-Phosphoribosyl)-5-amino-4-imidazolecarboxamide <=> Tetrahydrofolate + 1-(5'-Phosphoribosyl)-5-formamido-4-imidazolecarboxamide (R04560, EC 2.1.2.3). Catalysed by phosphoribosylaminoimidazolecarboxamide formyltransferase / IMP cyclohydrolase: GU3_14195.
  5'-Phosphoribosylglycinamide <=> 5'-Phosphoribosyl-N-formylglycinamide. Formate + ATP + 5'-Phosphoribosylglycinamide <=> ADP + Orthophosphate + 5'-Phosphoribosyl-N-formylglycinamide (R06974, EC 6.3.1.21). Catalysed by phosphoribosylglycinamide formyltransferase 2: purT (GU3_14130).
  (2S,3S)-3-Hydroxy-2-methylbutanoyl-CoA <=> 2-Methylacetoacetyl-CoA. (2S,3S)-3-Hydroxy-2-methylbutanoyl-CoA + NAD+ <=> 2-Methylacetoacetyl-CoA + NADH + H+ (R04203, EC 1.1.1.35). Catalysed by 3-hydroxyacyl-CoA dehydrogenase / enoyl-CoA hydratase / 3-hydroxybutyryl-CoA epimerase: fadJ; 3-hydroxyacyl-CoA dehydrogenase / enoyl-CoA hydratase / 3-hydroxybutyryl-CoA epimerase / enoyl-CoA isomerase: fadB.
  (2S,3S)-3-Hydroxy-2-methylbutanoyl-CoA <=> 2-Methylbut-2-enoyl-CoA. (2S,3S)-3-Hydroxy-2-methylbutanoyl-CoA <=> 2-Methylbut-2-enoyl-CoA + H2O (R04204, EC 4.2.1.17). Catalysed by 3-hydroxyacyl-CoA dehydrogenase / enoyl-CoA hydratase / 3-hydroxybutyryl-CoA epimerase: fadJ; 3-hydroxyacyl-CoA dehydrogenase / enoyl-CoA hydratase / 3-hydroxybutyryl-CoA epimerase / enoyl-CoA isomerase: fadB.
  2-Octaprenyl-6-methoxy-1,4-benzoquinone <=> 2-Octaprenyl-3-methyl-6-methoxy-1,4-benzoquinone. 2-Octaprenyl-6-methoxy-1,4-benzoquinone + S-Adenosyl-L-methionine <=> 2-Octaprenyl-3-methyl-6-methoxy-1,4-benzoquinone + S-Adenosyl-L-homocysteine (R04990). Catalysed by demethylmenaquinone methyltransferase / 2-methoxy-6-polyprenyl-1,4-benzoquinol methylase: GU3_00810.
  2-Octaprenyl-3-methyl-5-hydroxy-6-methoxy-1,4-benzoquinone <=> Ubiquinone-8. 2-Octaprenyl-3-methyl-5-hydroxy-6-methoxy-1,4-benzoquinone + S-Adenosyl-L-methionine <=> Ubiquinone-8 + S-Adenosyl-L-homocysteine (R05614, EC 2.1.1.64). Catalysed by 2-polyprenyl-6-hydroxyphenyl methylase / 3-demethylubiquinone-9 3-methyltransferase: GU3_11295.
  UDP-glucose <=> D-Glucose 1-phosphate. UTP + D-Glucose 1-phosphate <=> Diphosphate + UDP-glucose (R00289, EC 2.7.7.9). Catalysed by UTP--glucose-1-phosphate uridylyltransferase: GU3_07505.
  (S)-3-Methyl-2-oxopentanoic acid + Enzyme N6-(lipoyl)lysine <=> [Dihydrolipoyllysine-residue (2-methylpropanoyl)transferase] S-(2-methylbutanoyl)dihydrolipoyllysine + CO2 (R04225, EC 1.2.4.4). Catalysed by 2-oxoisovalerate dehydrogenase E1 component subunit alpha: GU3_06465; 2-oxoisovalerate dehydrogenase E1 component subunit beta: GU3_06470.
  Enzyme N6-(dihydrolipoyl)lysine + NAD+ <=> Enzyme N6-(lipoyl)lysine + NADH + H+ (R07618, EC 1.8.1.4). Catalysed by dihydrolipoyl dehydrogenase: GU3_15335.

Other genes on the map:
  GU3_03285: thiosulfate sulfurtransferase glpE [K02439; EC 2.8.1.1]
  GU3_09850: putative phosphate acyltransferase [K03621; EC 2.3.1.274]
  GU3_10930: putative carbon-nitrogen hydrolase [K12251; EC 3.5.1.53]

The pathway described above: Biosynthesis of secondary metabolites - Oceanimonas sp. GK1
KEGG pathway oce01110

Modules complete in this genome:
  Valine/isoleucine biosynthesis, pyruvate => valine / 2-oxobutanoate => isoleucine (M00019)
  Cysteine biosynthesis, serine => cysteine (M00021)
  Shikimate pathway, phosphoenolpyruvate + erythrose-4P => chorismate (M00022)
  Tryptophan biosynthesis, chorismate => tryptophan (M00023)
  Phenylalanine biosynthesis, chorismate => phenylpyruvate => phenylalanine (M00024)
  Riboflavin biosynthesis, plants and bacteria, GTP => riboflavin/FMN/FAD (M00125)
  Histidine biosynthesis, PRPP => histidine (M00026)
  Glyoxylate cycle (M00012)
  Ubiquinone biosynthesis, prokaryotes, chorismate (+ polyprenyl-PP) => ubiquinol (M00117)
  Pantothenate biosynthesis, valine/L-aspartate => pantothenate (M00119)
  Threonine biosynthesis, aspartate => homoserine => threonine (M00018)
  Heme biosynthesis, plants and bacteria, glutamate => heme (M00121)
  Leucine biosynthesis, 2-oxoisovalerate => 2-oxoisocaproate (M00432)
  Siroheme biosynthesis, glutamyl-tRNA => siroheme (M00846)
  dTDP-L-Rha biosynthesis, Glc-1P => dTDP-L-Rha (M00793)

Related pathways:
  Glycolysis / Gluconeogenesis; Citrate cycle (TCA cycle); Pentose phosphate pathway; Ubiquinone and other terpenoid-quinone biosynthesis; Arginine biosynthesis; Purine metabolism; Alanine, aspartate and glutamate metabolism; Glycine, serine and threonine metabolism; Monobactam biosynthesis; Cysteine and methionine metabolism; Valine, leucine and isoleucine degradation; Valine, leucine and isoleucine biosynthesis; Lysine biosynthesis; Carbapenem biosynthesis; Histidine metabolism; Tryptophan metabolism; Phenylalanine, tyrosine and tryptophan biosynthesis; Novobiocin biosynthesis; Phosphonate and phosphinate metabolism; Cyanoamino acid metabolism; Starch and sucrose metabolism; Streptomycin biosynthesis; Polyketide sugar unit biosynthesis; Acarbose and validamycin biosynthesis; Glycerophospholipid metabolism; alpha-Linolenic acid metabolism; Glyoxylate and dicarboxylate metabolism; Butanoate metabolism; Riboflavin metabolism; Pantothenate and CoA biosynthesis; Porphyrin metabolism; Terpenoid backbone biosynthesis; Biosynthesis of various plant secondary metabolites; Biosynthesis of siderophore group nonribosomal peptides
